Phosphatidylcholine Biosynthesis PC(22:4(7Z,10Z,13Z,16Z)/18:1(9Z)) (SMP0014889, PW015760)

Organism: Homo sapiens
Category: Metabolite Pathway / Metabolic

Steps
1. PS(22:4(7Z,10Z,13Z,16Z)/18:1(9Z)) => Carbon dioxide + PE(22:4(7Z,10Z,13Z,16Z)/18:1(9Z)); catalysed by Phosphatidylserine decarboxylase proenzyme (PISD)
2. PE(22:4(7Z,10Z,13Z,16Z)/18:1(9Z)) + S-Adenosylmethionine => PE-NMe(22:4(7Z,10Z,13Z,16Z)/18:1(9Z)) + S-Adenosylhomocysteine; catalysed by Phosphatidylethanolamine N-methyltransferase (PEMT)
3. PE-NMe(22:4(7Z,10Z,13Z,16Z)/18:1(9Z)) + S-Adenosylmethionine => S-Adenosylhomocysteine + PE-NMe2(22:4(7Z,10Z,13Z,16Z)/18:1(9Z)); catalysed by Phosphatidylethanolamine N-methyltransferase (PEMT); EC 2.1.1.71
4. PE-NMe2(22:4(7Z,10Z,13Z,16Z)/18:1(9Z)) + S-Adenosylmethionine => S-Adenosylhomocysteine + PC(22:4(7Z,10Z,13Z,16Z)/18:1(9Z)); catalysed by Phosphatidylethanolamine N-methyltransferase (PEMT); EC 2.1.1.71
5. Ethanolamine + Adenosine triphosphate => Adenosine diphosphate + Hydrogen Ion + O-Phosphoethanolamine; catalysed by Choline kinase alpha (CHKA); EC 2.7.1.82
6. Cytidine triphosphate + O-Phosphoethanolamine => CDP-Ethanolamine + Pyrophosphate; catalysed by Ethanolamine-phosphate cytidylyltransferase (PCYT2); EC 2.7.7.14
7. CDP-Ethanolamine + DG(22:4(7Z,10Z,13Z,16Z)/18:1(9Z)/0:0) => Cytidine monophosphate + PE(22:4(7Z,10Z,13Z,16Z)/18:1(9Z)); catalysed by Choline/ethanolaminephosphotransferase 1 (CEPT1)
8. Choline + Adenosine triphosphate => Adenosine diphosphate + Phosphorylcholine; catalysed by Choline kinase alpha (CHKA)
9. Cytidine triphosphate + Phosphorylcholine => CDP-Choline + Pyrophosphate; catalysed by Choline-phosphate cytidylyltransferase A (PCYT1A); EC 2.7.7.15
10. CDP-Choline + DG(22:4(7Z,10Z,13Z,16Z)/18:1(9Z)/0:0) => Cytidine monophosphate + Hydrogen Ion + PC(22:4(7Z,10Z,13Z,16Z)/18:1(9Z)); catalysed by Choline/ethanolaminephosphotransferase 1 (CEPT1)

Proteins
Phosphatidylethanolamine N-methyltransferase (PEMT, Q9UBM1); Phosphatidylserine decarboxylase proenzyme (PISD, Q9UG56); Ethanolamine-phosphate cytidylyltransferase (PCYT2, Q99447); Choline/ethanolaminephosphotransferase 1 (CEPT1, Q9Y6K0); Choline kinase alpha (CHKA, P35790); Choline-phosphate cytidylyltransferase A (PCYT1A, P49585)

Metabolites
Adenosine diphosphate; Adenosine triphosphate; CDP-Choline; CDP-Ethanolamine; Carbon dioxide; Choline; Cytidine monophosphate; Cytidine triphosphate; DG(22:4(7Z,10Z,13Z,16Z)/18:1(9Z)/0:0); Ethanolamine; Hydrogen Ion; O-Phosphoethanolamine; PC(22:4(7Z,10Z,13Z,16Z)/18:1(9Z)); PE(22:4(7Z,10Z,13Z,16Z)/18:1(9Z)); PE-NMe(22:4(7Z,10Z,13Z,16Z)/18:1(9Z)); PE-NMe2(22:4(7Z,10Z,13Z,16Z)/18:1(9Z)); PS(22:4(7Z,10Z,13Z,16Z)/18:1(9Z)); Phosphorylcholine; Pyrophosphate; S-Adenosylhomocysteine; S-Adenosylmethionine

Summary
Phosphatidylcholines (PC) are a class of phospholipids that incorporate a phosphocholine headgroup into a diacylglycerol backbone. They are the most abundant phospholipid in eukaryotic cell membranes and has both structural and signalling roles. In eukaryotes, there exist two phosphatidylcholine biosynthesis pathways: the Kennedy pathway and the methylation pathway. The Kennedy pathway begins with the direct phosphorylation of free choline into phosphocholine followed by conversion into CDP-choline and subsequently phosphatidylcholine. It is the major synthesis route in animals. The methylation pathway involves the 3 successive methylations of phosphatidylethanolamine to form phosphatidylcholine. The first reaction of the Kennedy pathway involves the cytosol-localized enzyme choline/ethanolamine kinase catalyzing the conversion of choline into phosphocholine. Second, choline-phosphate cytidylyltransferase, localized to the endoplasmic reticulum membrane, catalyzes the conversion of phosphocholine to CDP-choline. Last, choline/ethanolaminephosphotransferase catalyzes phosphatidylcholine biosynthesis from CDP-choline. It requires either magnesium or manganese ions as cofactors. A parallel Kennedy pathway forms phosphatidylethanolamine from ethanolamine - the only difference being a different enzyme, ethanolamine-phosphate cytidylyltransferase, catalyzing the second step. Phosphatidylethanolamine is also synthesized from phosphatidylserine in the mitochondrial membrane by phosphatidylserine decarboxylase. Phosphatidylethanolamine funnels into the methylation pathway in which phosphatidylethanolamine N-methyltransferase (PEMT) then catalyzes three sequential N-methylation steps to convert phosphatidylethanolamine to phosphatidylcholine. PEMT uses S-adenosyl-L-methionine as a methyl donor.

References
PMID 19915674, PMID 22791820, PMID 10893425, PMID 24387990, PMID 24387991, PMID 7918629, PMID 9083101, PMID 14702039